Lactobacillus rhamnosus strain Lr053 (Tjmoutinho/Lactobacillus): Atrazine degradation
Organism: Lacticaseibacillus rhamnosus
4 reactions and 2 genes.
The model file names no subsystems; reactions are grouped by the subsystem or pathway that their identifiers have in BiGG, VMH, KEGG or MetaCyc, so a group may be only a fragment of its pathway.

1. rxn04779 (rxn04779_c), EC 3.5.4.-
   H2O + H+ + Cyromazine ⇌ NH3 + N-Cyclopropylammeline  (cytosol)
   Genes: 47715__SBML_DOT`SBML_DOT__peg_._929

2. rxn04780 (rxn04780_c), EC 3.5.4.-
   H2O + H+ + N-Cyclopropylammeline ⇌ NH3 + N-Cyclopropylammelide  (cytosol)
   Genes: 47715__SBML_DOT`SBML_DOT__peg_._929

3. rxn04781 (rxn04781_c), EC 3.5.4.-
   H2O + H+ + N-Cyclopropylammelide ⇌ Cyanuric acid + Cyclopropylamine  (cytosol)
   Genes: 47715__SBML_DOT`SBML_DOT__peg_._929

4. biuret amidohydrolase (rxn03849_c), EC 3.5.1.84
   H2O + Biuret ⇌ NH3 + Allophanate  (cytosol)
   Genes: 47715__SBML_DOT`SBML_DOT__peg_._2654

Genes: 47715__SBML_DOT`SBML_DOT__peg_._929, 47715__SBML_DOT`SBML_DOT__peg_._2654